One subsystem of KBase model GCF_000389635.1, a genome-scale metabolic model of Clostridium pasteurianum BC1: 19 reactions and 28 genes.
The model file names no subsystems; reactions are grouped by the subsystem or pathway that their identifiers have in BiGG, VMH, KEGG or MetaCyc, so a group may be only a fragment of its pathway.

- ATP + L-Aspartate <-> ADP + 4-Phospho-L-aspartate in the cytosol. ATP:L-aspartate 4-phosphotransferase (EC 2.7.2.4), encoded by CLOPA_RS05615 and CLOPA_RS19225 and CLOPA_RS00835. KEGG R00480.
- NADPH + H+ + 4-Phospho-L-aspartate -> NADP + Phosphate + L-Aspartate4-semialdehyde in the cytosol. L-Aspartate-4-semialdehyde:NADP+ oxidoreductase (phosphorylating) (EC 1.2.1.11), encoded by CLOPA_RS22300. KEGG R02291.
- NAD + L-Homoserine <-> NADH + H+ + L-Aspartate4-semialdehyde in the cytosol. L-Homoserine:NAD+ oxidoreductase (EC 1.1.1.3), encoded by CLOPA_RS16530. KEGG R01773.
- NADP + L-Homoserine <-> NADPH + H+ + L-Aspartate4-semialdehyde in the cytosol. L-Homoserine:NADP+ oxidoreductase (EC 1.1.1.3), encoded by CLOPA_RS16530. KEGG R01775.
- ATP + Glycerate <-> ADP + H+ + 3-Phosphoglycerate in the cytosol. ATP:(R)-glycerate 3-phosphotransferase (EC 2.7.1.31), encoded by CLOPA_RS17355. KEGG R01514.
- NAD + 3-Phosphoglycerate <-> NADH + H+ + 3-Phosphonooxypyruvate in the cytosol. 3-Phospho-D-glycerate:NAD+ 2-oxidoreductase (EC 1.1.1.95), encoded by CLOPA_RS19865 and CLOPA_RS19580 and CLOPA_RS00125 and CLOPA_RS22285. KEGG R01513.
- H2O + O2 + Sarcosine -> H2O2 + Glycine + Formaldehyde in the cytosol. Sarcosine:oxygen oxidoreductase (demethylating) (EC 1.5.3.1), encoded by CLOPA_RS10120. KEGG R00610.
- H2O + Glycine + 5-10-Methylenetetrahydrofolate <-> L-Serine + Tetrahydrofolate in the cytosol. 5,10-Methylenetetrahydrofolate:glycine hydroxymethyltransferase (EC 2.1.2.1), encoded by CLOPA_RS11040. KEGG R00945.
- L-Serine -> NH3 + Pyruvate in the cytosol. L-serine ammonia-lyase (EC 4.2.1.13, 4.3.1.17, 4.3.1.19), encoded by CLOPA_RS05970 and CLOPA_RS05965. KEGG R00220.
- Pyruvate + L-Serine <-> L-Alanine + Hydroxypyruvate in the cytosol. L-Serine:pyruvate aminotransferase (EC 2.6.1.51), encoded by CLOPA_RS00645 and CLOPA_RS00120. KEGG R00585.
- NADP + Glycerate <-> NADPH + H+ + Hydroxypyruvate in the cytosol. D-Glycerate:NADP+ 2-oxidoreductase (EC 1.1.1.79, 1.1.1.81), encoded by CLOPA_RS22070. KEGG R01392.
- NAD + Glycerate <-> NADH + H+ + Hydroxypyruvate in the cytosol. D-Glycerate:NAD+ 2-oxidoreductase (EC 1.1.1.26, 1.1.1.29, 1.1.1.81), encoded by CLOPA_RS22070. KEGG R01388.
- L-Serine + Indoleglycerol phosphate -> H2O + L-Tryptophan + Glyceraldehyde3-phosphate in the cytosol. L-serine hydro-lyase [adding 1-C-(indol-3-yl)glycerol 3-phosphate; L-tryptophan and glyceraldehyde-3-phosphate-forming] (EC 4.2.1.20), encoded by CLOPA_RS16470 and CLOPA_RS16475. KEGG R02722.
- ATP + L-Homoserine <-> ADP + H+ + O-Phospho-L-homoserine in the cytosol. ATP:L-homoserine O-phosphotransferase (EC 2.7.1.39), encoded by CLOPA_RS16525. KEGG R01771.
- H2O + O-Phospho-L-homoserine -> Phosphate + L-Threonine in the cytosol. O-phospho-L-homoserine phosphate-lyase (adding water;L-threonine-forming) (EC 4.2.3.1, 4.2.99.2), encoded by CLOPA_RS05460 and CLOPA_RS16535. KEGG R01466.
- L-Threonine -> NH3 + 2-Oxobutyrate in the cytosol. L-threonine ammonia-lyase (2-oxobutanoate-forming) (EC 4.3.1.19), encoded by CLOPA_RS07885. KEGG R00996.
- NAD + L-Threonine <-> NADH + H+ + L-2-Amino-acetoacetate in the cytosol. L-Threonine:NAD+ oxidoreductase (EC 1.1.1.103), encoded by CLOPA_RS18970 and CLOPA_RS09865. KEGG R01465.
- H2O + phosphoserine -> Phosphate + L-Serine in the cytosol. O-phospho-L-serine phosphohydrolase (EC 3.1.3.3), encoded by CLOPA_RS14015 and CLOPA_RS00675. KEGG R00582.
- H2O + Cystathionine -> NH3 + L-Cysteine + 2-Oxobutyrate in the cytosol. L-cystathionine cysteine-lyase (deaminating; 2-oxobutanoate-forming) (EC 4.4.1.1), encoded by CLOPA_RS19045. KEGG R01001.

Genes: CLOPA_RS05970, CLOPA_RS05965, CLOPA_RS05615, CLOPA_RS19225, CLOPA_RS00835, CLOPA_RS17355, CLOPA_RS11040, CLOPA_RS10120, CLOPA_RS16530, CLOPA_RS22300, CLOPA_RS07885, CLOPA_RS22070, CLOPA_RS00645, CLOPA_RS00120, CLOPA_RS16525, CLOPA_RS14015, CLOPA_RS00675, CLOPA_RS05460, CLOPA_RS16535, CLOPA_RS19865, CLOPA_RS19580, CLOPA_RS00125, CLOPA_RS22285, CLOPA_RS18970, CLOPA_RS09865, CLOPA_RS19045, CLOPA_RS16470, CLOPA_RS16475

Subsystem: Glycine, serine and threonine metabolism